Protein export - Burkholderia mallei 6
KEGG pathway bmae03060
Organism: Burkholderia mallei 6 (Prokaryotes > Bacteria > Betaproteobacteria > Burkholderia)
Derived from the reference map by orthology, which does not show that the pathway is active here.
Class: Genetic Information Processing > Folding, sorting and degradation

The protein export is the active transport of proteins from the cytoplasm to the exterior of the cell, or to the periplasmic compartment in Gram-negative bacteria. The sec dependent pathway is the general protein export system that transports newly synthesized proteins into or across the cell membrane. The translocation channel is formed from a conserved trimeric membrane protein complex, called the Sec61/SecY complex. The twin-arginine translocation (Tat) pathway is another protein transport system that transports folded proteins in bacteria, archaea, and chloroplasts. Many Tat systems comprise three functionally different membrane proteins, TatA, TatB, and TatC, but TatA and TatE seem to have overlapping functions, with TatA having by far the more important role.

## Genes
  secY (DM78_3067): preprotein translocase, SecY subunit [K03076]
  secE (DM78_3102): preprotein translocase, SecE subunit [K03073]
  secG (DM78_2376): preprotein translocase, SecG subunit [K03075]
  secD (DM78_564): export membrane protein SecD [K03072]
  secF (DM78_563): export membrane protein SecF [K03074]
  yajC (DM78_565): preprotein translocase, YajC subunit [K03210]
  yidC (DM78_479): membrane protein insertase, YidC/Oxa1 family [K03217]
  secA (DM78_715): preprotein translocase, SecA subunit [K03070; EC 7.4.2.8]
  secB (DM78_2947): protein-export chaperone SecB [K03071]
  ffh (DM78_687): signal recognition particle protein [K03106; EC 3.6.5.4]
  ftsY (DM78_748): signal recognition particle-docking protein FtsY [K03110]
  tatA (DM78_160): twin arginine-targeting translocase, TatA/E family protein [K03116]
  tatB (DM78_161): twin arginine-targeting protein translocase TatB [K03117]
  tatC (DM78_162): twin arginine-targeting protein translocase TatC [K03118]
  lepB (DM78_1138): signal peptidase I [K03100; EC 3.4.21.89]
  lspA (DM78_2548): signal peptidase II [K03101; EC 3.4.23.36]
